One subsystem of OptFlux repository model iCG238, a genome-scale metabolic model of an organism that the file does not name: 69 reactions and 17 genes.

1. thymidine kinase (ATP:thymidine), EC 2.7.1.21
   ATP_C10H12N5O13P3 + Thymidine_C10H14N2O5 -> ADP_C10H12N5O10P2 + dTMP_C10H13N2O8P + H+_H  (cytosol)

2. adenylate kinase, EC 2.7.4.3
   AMP_C10H12N5O7P + ATP_C10H12N5O13P3 <-> 2 ADP_C10H12N5O10P2  (cytosol)
   Genes: BLBBGE_215

3. adentylate kinase (GTP), EC 2.7.4.10, 2.7.4.4
   AMP_C10H12N5O7P + GTP_C10H12N5O14P3 <-> ADP_C10H12N5O10P2 + GDP_C10H12N5O11P2  (cytosol)
   Genes: BLBBGE_215

4. adentylate kinase (ITP)
   AMP_C10H12N5O7P + ITP_C10H11N4O14P3 <-> ADP_C10H12N5O10P2 + IDP_C10H11N4O11P2  (cytosol)
   Genes: BLBBGE_215

5. adenosine kinase, EC 2.7.1.20
   Adenosine_C10H13N5O4 + ATP_C10H12N5O13P3 <-> ADP_C10H12N5O10P2 + AMP_C10H12N5O7P + H+_H  (cytosol)
   Genes: BLBBGE_215

6. cytidylate kinase (CMP), EC 2.7.4.14
   ATP_C10H12N5O13P3 + CMP_C9H12N3O8P <-> ADP_C10H12N5O10P2 + CDP_C9H12N3O11P2  (cytosol)
   Genes: BLBBGE_058

7. cytidylate kinase (dCMP), EC 2.7.4.14
   ATP_C10H12N5O13P3 + dCMP_C9H12N3O7P <-> ADP_C10H12N5O10P2 + dCDP_C9H12N3O10P2  (cytosol)
   Genes: BLBBGE_058

8. deoxyadenylate kinase, EC 2.7.4.11
   ATP_C10H12N5O13P3 + dAMP_C10H12N5O6P <-> ADP_C10H12N5O10P2 + dADP_C10H12N5O9P2  (cytosol)
   Genes: BLBBGE_215

9. deoxyguanylate kinase (dGMP:ATP), EC 2.7.4.8
   ATP_C10H12N5O13P3 + dGMP_C10H12N5O7P <-> ADP_C10H12N5O10P2 + dGDP_C10H12N5O10P2  (cytosol)
   Genes: BLBBGE_298

10. dTMP kinase, EC 2.7.4.9
   ATP_C10H12N5O13P3 + dTMP_C10H13N2O8P <-> ADP_C10H12N5O10P2 + dTDP_C10H13N2O11P2  (cytosol)

11. guanylate kinase (GMP:ATP), EC 2.7.4.8
   ATP_C10H12N5O13P3 + GMP_C10H12N5O8P <-> ADP_C10H12N5O10P2 + GDP_C10H12N5O11P2  (cytosol)
   Genes: BLBBGE_298

12. nucleoside-diphosphate kinase (ATP:GDP), EC 2.7.4.6
   ATP_C10H12N5O13P3 + GDP_C10H12N5O11P2 <-> ADP_C10H12N5O10P2 + GTP_C10H12N5O14P3  (cytosol)
   Genes: BLBBGE_453

13. nucleoside-diphosphate kinase (ATP:UDP), EC 2.7.4.6
   ATP_C10H12N5O13P3 + UDP_C9H11N2O12P2 <-> ADP_C10H12N5O10P2 + UTP_C9H11N2O15P3  (cytosol)
   Genes: BLBBGE_453

14. nucleoside-diphosphate kinase (ATP:CDP), EC 2.7.4.6
   ATP_C10H12N5O13P3 + CDP_C9H12N3O11P2 <-> ADP_C10H12N5O10P2 + CTP_C9H12N3O14P3  (cytosol)
   Genes: BLBBGE_453

15. nucleoside-diphosphate kinase (ATP:dTDP), EC 2.7.4.6
   ATP_C10H12N5O13P3 + dTDP_C10H13N2O11P2 <-> ADP_C10H12N5O10P2 + dTTP_C10H13N2O14P3  (cytosol)
   Genes: BLBBGE_453

16. nucleoside-diphosphate kinase (ATP:dGDP), EC 2.7.4.6
   ATP_C10H12N5O13P3 + dGDP_C10H12N5O10P2 <-> ADP_C10H12N5O10P2 + dGTP_C10H12N5O13P3  (cytosol)
   Genes: BLBBGE_453

17. nucleoside-diphosphate kinase (ATP:dUDP), EC 2.7.4.6
   ATP_C10H12N5O13P3 + dUDP_C9H11N2O11P2 <-> ADP_C10H12N5O10P2 + dUTP_C9H11N2O14P3  (cytosol)
   Genes: BLBBGE_453

18. nucleoside-diphosphate kinase (ATP:dCDP), EC 2.7.4.6
   ATP_C10H12N5O13P3 + dCDP_C9H12N3O10P2 <-> ADP_C10H12N5O10P2 + dCTP_C9H12N3O13P3  (cytosol)
   Genes: BLBBGE_453

19. nucleoside-diphosphate kinase (ATP:dADP), EC 2.7.4.6
   ATP_C10H12N5O13P3 + dADP_C10H12N5O9P2 <-> ADP_C10H12N5O10P2 + dATP_C10H12N5O12P3  (cytosol)
   Genes: BLBBGE_453

20. nucleoside-diphosphate kinase (ATP:IDP), EC 2.7.4.6
   ATP_C10H12N5O13P3 + IDP_C10H11N4O11P2 <-> ADP_C10H12N5O10P2 + ITP_C10H11N4O14P3  (cytosol)
   Genes: BLBBGE_453
   Evidence: PMID 19880743

21. ribonucleoside-diphosphate reductase (ADP), EC 1.17.4.1
   ADP_C10H12N5O10P2 + Reduced thioredoxin_XH2 -> dADP_C10H12N5O9P2 + H2O_H2O + Oxidized thioredoxin_X  (cytosol)
   Genes: BLBBGE_310 and BLBBGE_p006

22. Adenosine deaminase, EC 3.5.4.4
   Adenosine_C10H13N5O4 + H+_H + H2O_H2O -> Inosine_C10H12N4O5 + Ammonium_H4N  (cytosol)

23. purine-nucleoside phosphorylase (Inosine), EC 2.4.2.1
   Inosine_C10H12N4O5 + Phosphate_HO4P <-> Hypoxanthine_C5H4N4O + alpha-D-Ribose 1-phosphate_C5H9O8P  (cytosol)
   Genes: BLBBGE_377

24. purine-nucleoside phosphorylase (Deoxyinosine), EC 2.4.2.1
   Deoxyinosine_C10H12N4O4 + Phosphate_HO4P <-> 2-Deoxy-D-ribose 1-phosphate_C5H9O7P + Hypoxanthine_C5H4N4O  (cytosol)
   Genes: BLBBGE_377

25. deoxyuridine phosphorylase, EC 2.4.2.1, 2.4.2.2, 2.4.2.3
   Deoxyuridine_C9H12N2O5 + Phosphate_HO4P <-> 2-Deoxy-D-ribose 1-phosphate_C5H9O7P + Uracil_C4H4N2O2  (cytosol)
   Genes: BLBBGE_377

26. purine-nucleoside phosphorylase (Deoxyadenosine), EC 2.4.2.1
   Deoxyadenosine_C10H13N5O3 + Phosphate_HO4P <-> 2-Deoxy-D-ribose 1-phosphate_C5H9O7P + Adenine_C5H5N5  (cytosol)
   Genes: BLBBGE_377

27. purine-nucleoside phosphorylase (Deoxyguanosine), EC 2.4.2.1
   Deoxyguanosine_C10H13N5O4 + Phosphate_HO4P <-> 2-Deoxy-D-ribose 1-phosphate_C5H9O7P + Guanine_C5H5N5O  (cytosol)
   Genes: BLBBGE_377

28. thymidine phosphorylase, EC 2.4.2.4
   Phosphate_HO4P + Thymidine_C10H14N2O5 <-> 2-Deoxy-D-ribose 1-phosphate_C5H9O7P + Thymine_C5H6N2O2  (cytosol)

29. guanine deaminase, EC 3.5.4.3
   Guanine_C5H5N5O + H+_H + H2O_H2O -> Ammonium_H4N + Xanthine_C5H4N4O2  (cytosol)

30. _dCMP deaminase, EC 3.5.4.12
   dCMP_C9H12N3O7P + H+_H + H2O_H2O <-> dUMP_C9H11N2O8P + Ammonium_H4N  (cytosol)
   Genes: BLBBGE_505

31. _5'-nucleotidase (dUMP), EC 3.1.3.5
   dUMP_C9H11N2O8P + H2O_H2O -> Deoxyuridine_C9H12N2O5 + Phosphate_HO4P  (cytosol)

32. deoxyuridine kinase (ATP:Deoxyuridine), EC 2.7.1.145, 2.7.1.21
   ATP_C10H12N5O13P3 + Deoxyuridine_C9H12N2O5 -> ADP_C10H12N5O10P2 + dUMP_C9H11N2O8P + H+_H  (cytosol)

33. UMP kinase, EC 2.7.4.14
   ATP_C10H12N5O13P3 + UMP_C9H11N2O9P <-> ADP_C10H12N5O10P2 + UDP_C9H11N2O12P2  (cytosol)
   Genes: (BLBBGE_120) or (BLBBGE_058)

34. uridylate kinase (dUMP), EC 2.7.4.13, 2.7.4.4, 2.7.4.9
   ATP_C10H12N5O13P3 + dUMP_C9H11N2O8P <-> ADP_C10H12N5O10P2 + dUDP_C9H11N2O11P2  (cytosol)
   Genes: BLBBGE_120

35. ribonucleoside-diphosphate reductase (UDP), EC 1.17.4.1
   Reduced thioredoxin_XH2 + UDP_C9H11N2O12P2 -> dUDP_C9H11N2O11P2 + H2O_H2O + Oxidized thioredoxin_X  (cytosol)
   Genes: BLBBGE_310 and BLBBGE_p006

36. adenine deaminase, EC 3.5.4.2
   Adenine_C5H5N5 + H+_H + H2O_H2O -> Hypoxanthine_C5H4N4O + Ammonium_H4N  (cytosol)
   Note: reaction also occures spontaneously - oxidative deaminination (MKA)

37. CMP nucleosidase, EC 3.2.2.10
   CMP_C9H12N3O8P + H2O_H2O -> Cytosine_C4H5N3O + alpha-D-Ribose 5-phosphate_C5H9O8P  (cytosol)

38. Cytosine deaminase, EC 3.5.4.1
   Cytosine_C4H5N3O + H+_H + H2O_H2O -> Ammonium_H4N + Uracil_C4H4N2O2  (cytosol)
   Genes: BLBBGE_353

39. cytidine deaminase, EC 3.5.4.5
   Cytidine_C9H13N3O5 + H+_H + H2O_H2O -> Ammonium_H4N + Uridine_C9H12N2O6  (cytosol)
   Genes: BLBBGE_495

40. uridine kinase (GTP:Uridine), EC 2.7.1.48
   GTP_C10H12N5O14P3 + Uridine_C9H12N2O6 -> GDP_C10H12N5O11P2 + H+_H + UMP_C9H11N2O9P  (cytosol)
   Genes: BLBBGE_535

41. ribonucleoside-diphosphate reductase (GDP), EC 1.17.4.1
   GDP_C10H12N5O11P2 + Reduced thioredoxin_XH2 -> dGDP_C10H12N5O10P2 + H2O_H2O + Oxidized thioredoxin_X  (cytosol)
   Genes: BLBBGE_310 and BLBBGE_p006

42. Deoxyadenosine deaminase, EC 3.5.4.4
   Deoxyadenosine_C10H13N5O3 + H+_H + H2O_H2O -> Deoxyinosine_C10H12N4O4 + Ammonium_H4N  (cytosol)

43. deoxycytidine deaminase, EC 3.5.4.14
   Deoxycytidine_C9H13N3O4 + H+_H + H2O_H2O -> Deoxyuridine_C9H12N2O5 + Ammonium_H4N  (cytosol)
   Genes: BLBBGE_495

44. dUTP diphosphatase, EC 3.6.1.23
   dUTP_C9H11N2O14P3 + H2O_H2O -> dUMP_C9H11N2O8P + H+_H + Diphosphate_HO7P2  (cytosol)
   Genes: (BLBBGE_606) or (BLBBGE_p003)

45. thymidylate synthase, EC 2.1.1.45
   dUMP_C9H11N2O8P + 5,10-Methylenetetrahydrofolate -> 7,8-Dihydrofolate + dTMP_C10H13N2O8P  (cytosol)
   Genes: BLBBGE_498

46. _5'-nucleotidase (XMP), EC 3.1.3.5
   H2O_H2O + Xanthosine 5'-phosphate_C10H11N4O9P -> Phosphate_HO4P + Xanthosine_C10H12N4O6  (cytosol)

47. purine-nucleoside phosphorylase (Adenosine), EC 2.4.2.1
   Adenosine_C10H13N5O4 + Phosphate_HO4P <-> Adenine_C5H5N5 + alpha-D-Ribose 1-phosphate_C5H9O8P  (cytosol)
   Genes: BLBBGE_377

48. purine-nucleoside phosphorylase (Guanosine), EC 2.4.2.1
   Guanosine_C10H13N5O5 + Phosphate_HO4P <-> Guanine_C5H5N5O + alpha-D-Ribose 1-phosphate_C5H9O8P  (cytosol)
   Genes: BLBBGE_377

49. purine-nucleoside phosphorylase (Xanthosine), EC 2.4.2.1
   Phosphate_HO4P + Xanthosine_C10H12N4O6 <-> alpha-D-Ribose 1-phosphate_C5H9O8P + Xanthine_C5H4N4O2  (cytosol)
   Genes: BLBBGE_377

50. _5'-nucleotidase (IMP), EC 3.1.3.5
   H2O_H2O + IMP_C10H11N4O8P -> Inosine_C10H12N4O5 + Phosphate_HO4P  (cytosol)

51. _5'-nucleotidase (UMP), EC 3.1.3.5
   H2O_H2O + UMP_C9H11N2O9P -> Phosphate_HO4P + Uridine_C9H12N2O6  (cytosol)

52. _5'-nucleotidase (dCMP), EC 3.1.3.5
   dCMP_C9H12N3O7P + H2O_H2O -> Deoxycytidine_C9H13N3O4 + Phosphate_HO4P  (cytosol)

53. _5'-nucleotidase (CMP), EC 3.1.3.5
   CMP_C9H12N3O8P + H2O_H2O -> Cytidine_C9H13N3O5 + Phosphate_HO4P  (cytosol)

54. cytidine kinase (GTP), EC 2.7.1.213, 2.7.1.48
   Cytidine_C9H13N3O5 + GTP_C10H12N5O14P3 -> CMP_C9H12N3O8P + GDP_C10H12N5O11P2 + H+_H  (cytosol)
   Genes: BLBBGE_535

55. _5'-nucleotidase (dAMP), EC 3.1.3.5
   dAMP_C10H12N5O6P + H2O_H2O -> Deoxyadenosine_C10H13N5O3 + Phosphate_HO4P  (cytosol)

56. _5'-nucleotidase (AMP), EC 3.1.3.5
   AMP_C10H12N5O7P + H2O_H2O -> Adenosine_C10H13N5O4 + Phosphate_HO4P  (cytosol)

57. _5'-nucleotidase (dGMP), EC 3.1.3.5
   dGMP_C10H12N5O7P + H2O_H2O -> Deoxyguanosine_C10H13N5O4 + Phosphate_HO4P  (cytosol)

58. _5'-nucleotidase (GMP), EC 3.1.3.5
   GMP_C10H12N5O8P + H2O_H2O -> Guanosine_C10H13N5O5 + Phosphate_HO4P  (cytosol)

59. Nucleoside triphosphate pyrophosphorylase (dgtp), EC 3.6.1.-, 3.6.1.19, 3.6.1.9
   dGTP_C10H12N5O13P3 + H2O_H2O -> dGMP_C10H12N5O7P + H+_H + Diphosphate_HO7P2  (cytosol)
   Genes: BLBBGE_405

60. Nucleoside triphosphate pyrophosphorylase (gtp), EC 3.6.1.-, 3.6.1.8, 3.6.1.9
   GTP_C10H12N5O14P3 + H2O_H2O -> GMP_C10H12N5O8P + H+_H + Diphosphate_HO7P2  (cytosol)
   Genes: BLBBGE_405

61. Nucleoside triphosphate pyrophosphorylase (dctp), EC 3.6.1.12, 3.6.1.65, 3.6.1.9
   dCTP_C9H12N3O13P3 + H2O_H2O -> dCMP_C9H12N3O7P + H+_H + Diphosphate_HO7P2  (cytosol)
   Genes: BLBBGE_405

62. Nucleoside triphosphate pyrophosphorylase (ctp), EC 3.6.1.65, 3.6.1.8, 3.6.1.9
   CTP_C9H12N3O14P3 + H2O_H2O -> CMP_C9H12N3O8P + H+_H + Diphosphate_HO7P2  (cytosol)
   Genes: BLBBGE_405

63. Nucleoside triphosphate pyrophosphorylase (datp), EC 3.6.1.19, 3.6.1.9
   dATP_C10H12N5O12P3 + H2O_H2O -> dAMP_C10H12N5O6P + H+_H + Diphosphate_HO7P2  (cytosol)
   Genes: BLBBGE_405

64. Nucleoside triphosphate pyrophosphorylase (atp), EC 3.6.1.8, 3.6.1.9
   ATP_C10H12N5O13P3 + H2O_H2O -> AMP_C10H12N5O7P + H+_H + Diphosphate_HO7P2  (cytosol)
   Genes: BLBBGE_405

65. Nucleoside triphosphate pyrophosphorylase (dttp), EC 3.6.1.19, 3.6.1.9
   dTTP_C10H13N2O14P3 + H2O_H2O -> dTMP_C10H13N2O8P + H+_H + Diphosphate_HO7P2  (cytosol)
   Genes: BLBBGE_405

66. Nucleoside triphosphate pyrophosphorylase (utp), EC 3.6.1.8, 3.6.1.9
   H2O_H2O + UTP_C9H11N2O15P3 -> H+_H + Diphosphate_HO7P2 + UMP_C9H11N2O9P  (cytosol)
   Genes: BLBBGE_405

67. Nucleoside triphosphate tripolyhydrolase, EC 3.1.5.1
   dGTP_C10H12N5O13P3 + H2O_H2O -> Deoxyguanosine_C10H13N5O4 + Diphosphate_HO7P2  (cytosol)
   Genes: BLBBGE_612

68. Nucleoside triphosphate tripolyhydrolase, EC 3.1.5.1
   GTP_C10H12N5O14P3 + H2O_H2O -> Guanosine_C10H13N5O5 + Diphosphate_HO7P2  (cytosol)
   Genes: BLBBGE_612

69. ribonucleoside-diphosphate reductase (CDP), EC 1.17.4.1
   CDP_C9H12N3O11P2 + Reduced thioredoxin_XH2 -> dCDP_C9H12N3O10P2 + H2O_H2O + Oxidized thioredoxin_X  (cytosol)
   Genes: BLBBGE_310 and BLBBGE_p006

Genes: BLBBGE_215, BLBBGE_353, BLBBGE_495, BLBBGE_535, BLBBGE_058, BLBBGE_505, BLBBGE_298, BLBBGE_377, BLBBGE_606, BLBBGE_p003, BLBBGE_453, BLBBGE_405, BLBBGE_612, BLBBGE_310, BLBBGE_p006, BLBBGE_498, BLBBGE_120

Subsystem: Nucleotide Salvage Pathway